One subsystem of Gut microbiome atlas model msp_1747, a genome-scale metabolic model of Faecalicatena fissicatena (metagenomic species pangenome msp_1747): 10 reactions.
The model file names no subsystems; reactions are grouped by the subsystem or pathway that their identifiers have in BiGG, VMH, KEGG or MetaCyc, so a group may be only a fragment of its pathway.

1. 2-Dehydro-3-deoxy-D-octonate-8-phosphate, EC 2.5.1.55, 4.1.2.16
   H2O + Phosphoenolpyruvate + D-Arabinose5-phosphate -> Phosphate + H+ + 3-Deoxy-D-manno-octulosonate8-phosphate  (cytosol)

2. 3-Deoxy-D-manno-octulosonate-8-phosphate 8-phosphohydrolase, EC 3.1.3.45
   H2O + 3-Deoxy-D-manno-octulosonate8-phosphate -> Phosphate + H+ + KDO  (cytosol)

3. UDP-3-O-acetylglucosamine deacetylase, EC 3.5.1.-
   H2O + UDP-3-O-(beta-hydroxymyristoyl)-N-acetylglucosamine -> Acetate + UDP-3-O-(beta-hydroxymyristoyl)-D-glucosamine  (cytosol)

4. UDP-3-O-(3-hydroxymyristoyl)glucosamine acyltransferase, EC 2.3.1.-
   UDP-3-O-(beta-hydroxymyristoyl)-D-glucosamine + HMA -> H+ + UDP-2,3-bis(3-hydroxytetradecanoyl)glucosamine + ACP  (cytosol)

5. UDP-2,3-bis(3-hydroxytetradecanoyl)glucosamine diphosphatase, EC 3.6.1.-
   H2O + UDP-2,3-bis(3-hydroxytetradecanoyl)glucosamine -> UMP + Lipid X  (cytosol)

6. UDP-2,3-bis(3-hydroxytetradecanoyl)-beta-D-glucosamine:2,3-bis-(3-, EC 2.4.1.182
   UDP-2,3-bis(3-hydroxytetradecanoyl)glucosamine + Lipid X <-> UDP + Lipid A disaccharide  (cytosol)

7. ATP:2,3,2',3'-tetrakis(3-hydroxytetradecanoyl)-D-glucosaminyl-beta-, EC 2.7.1.130
   ATP + Lipid A disaccharide -> ADP + Lipid IV(A)  (cytosol)

8. sedoheptulose 7-phosphate isomerase, EC 5.-.-.-
   Sedoheptulose7-phosphate <-> D-Glycero-D-manno-heptose7-phosphate  (cytosol)

9. D-glycero-D-manno-heptose 7-phosphate kinase, EC 2.7.-.-, 2.7.1.-
   ATP + D-Glycero-D-manno-heptose7-phosphate -> ADP + D-Glycero-D-manno-heptose1-7-bisphosphate  (cytosol)

10. Endotoxin Synthesis (lauroyl transferase), EC 2.3.1.-
   kdo2-lipid iva + Dodecanoyl-ACP -> Lauroyl-KDO2-lipid IV(A) + ACP  (cytosol)

Subsystem: Lipopolysaccharide biosynthesis